One subsystem of Lactobacillus johnsonii strain 117q (Tjmoutinho/Lactobacillus), a genome-scale metabolic model of Lactobacillus johnsonii: 6 reactions and 5 genes.
The model file names no subsystems; reactions are grouped by the subsystem or pathway that their identifiers have in BiGG, VMH, KEGG or MetaCyc, so a group may be only a fragment of its pathway.

1. ATP:thiamine diphosphotransferase, EC 2.7.6.2
   ATP + Thiamin <=> AMP + TPP + H+  (cytosol)
   Genes: 33959_._331_._peg_._1498

2. ATP:thiamin-phosphate phosphotransferase, EC 2.7.4.16
   ATP + H+ + Thiamine phosphate <=> ADP + TPP  (cytosol)
   Genes: 33959_._331_._peg_._1439

3. Thiamin hydrolase, EC 3.5.99.2
   H2O + Thiamin => H+ + Toxopyrimidine + 4-Methyl-5--2-hydroxyethyl-thiazole  (cytosol)
   Genes: 33959_._331_._peg_._1860

4. ATP:4-amino-5-hydroxymethyl-2-methylpyrimidine 5-phosphotransferase, EC 2.7.1.49
   ATP + Toxopyrimidine <=> ADP + H+ + 4-Amino-5-phosphomethyl-2-methylpyrimidine  (cytosol)
   Genes: 33959_._331_._peg_._1272

5. ATP:4-amino-2-methyl-5-phosphomethylpyrimidine phosphotransferase, EC 2.7.4.7
   ATP + H+ + 4-Amino-5-phosphomethyl-2-methylpyrimidine <=> ADP + 4-Amino-2-methyl-5-diphosphomethylpyrimidine  (cytosol)
   Genes: 33959_._331_._peg_._1272

6. 1-Deoxy-D-xylulose-5-phosphate pyruvate-lyase (carboxylating), EC 2.2.1.7
   Pyruvate + H+ + Glyceraldehyde3-phosphate => CO2 + 1-deoxy-D-xylulose5-phosphate  (cytosol)
   Genes: 33959_._331_._peg_._245

Subsystem: Thiamine metabolism